model_aferrooxidans_tese (ruirnunes/MicrobialCommunity): Thiamine metabolism
Organism: an organism or community that the file does not name
8 reactions and 6 genes.

1. Aminoimidazole ribotide + S-Adenosyl-L-methionine => 4-Amino-2-methyl-5-(phosphooxymethyl)pyrimidine + 5'-Deoxyadenosine + L-Methionine + Formate + CO, EC 4.1.99.17
   S-Adenosyl-L-methionine + Aminoimidazole ribotide → 5'-Deoxyadenosine + L-Methionine + CO + 4-Amino-2-methyl-5-(phosphooxymethyl)pyrimidine + Formate  (cytoplasmic)
   Genes: Afer_1859
   KEGG R03472

2. ATP + 4-Amino-2-methyl-5-(phosphooxymethyl)pyrimidine => ADP + 4-Amino-5-hydroxymethyl-2-methylpyrimidine diphosphate, EC 2.7.4.7
   ATP + 4-Amino-2-methyl-5-(phosphooxymethyl)pyrimidine → 4-Amino-5-hydroxymethyl-2-methylpyrimidine diphosphate + ADP  (cytoplasmic)
   Genes: Afer_1155
   KEGG R04509

3. 4-Amino-5-hydroxymethyl-2-methylpyrimidine diphosphate + 2-(2-Carboxy-4-methylthiazol-5-yl)ethyl phosphate => Thiamin monophosphate + Diphosphate + CO2, EC 2.5.1.3
   4-Amino-5-hydroxymethyl-2-methylpyrimidine diphosphate + 2-(2-Carboxy-4-methylthiazol-5-yl)ethyl phosphate + H+ → Diphosphate + Thiamin monophosphate + CO2  (cytoplasmic)
   Genes: Afer_0711
   KEGG R10712

4. ATP + Thiamin monophosphate => ADP + Thiamin diphosphate, EC 2.7.4.16
   Thiamin monophosphate + ATP → ADP + Thiamin diphosphate  (cytoplasmic)
   Genes: Afer_0692
   KEGG R00617

5. Glycine + Oxygen => Iminoglycine + Hydrogen peroxide, EC 1.4.3.19
   Oxygen + Glycine → Iminoglycine + Hydrogen peroxide  (cytoplasmic)
   Genes: Afer_1152
   KEGG R07463

6. Pyruvate + D-Glyceraldehyde 3-phosphate => 1-Deoxy-D-xylulose 5-phosphate + CO2, EC 2.2.1.7
   D-Glyceraldehyde 3-phosphate + Pyruvate → CO2 + 1-Deoxy-D-xylulose 5-phosphate  (cytoplasmic)
   Genes: Afer_0479
   KEGG R05636

7. NAD+ + Glycine + Hydrogen sulfide => Nicotinamide + ADP-5-ethyl-4-methylthiazole-2-carboxylate + 3 H2O
   Glycine + NAD+ + Hydrogen sulfide → Nicotinamide + ADP-5-ethyl-4-methylthiazole-2-carboxylate + 3 H2O + H+  (cytoplasmic)
   KEGG R12026

8. ADP-5-ethyl-4-methylthiazole-2-carboxylate + H2O <=> 2-(2-Carboxy-4-methylthiazol-5-yl)ethyl phosphate + AMP
   ADP-5-ethyl-4-methylthiazole-2-carboxylate + H2O ⇌ AMP + 2-(2-Carboxy-4-methylthiazol-5-yl)ethyl phosphate  (cytoplasmic)
   KEGG R10711

Genes: Afer_1859, Afer_0692, Afer_1152, Afer_1155, Afer_0479, Afer_0711